E_rectale (behzadk/ParaGEM): Glycerophospholipid metabolism
Organism: an organism or community that the file does not name
104 reactions and 14 genes.
The model file names no subsystems; reactions are grouped by the subsystem or pathway that their identifiers have in BiGG, VMH, KEGG or MetaCyc, so a group may be only a fragment of its pathway.

- H+ + Phosphate + Cis-tetradec-7-enoyl-[acyl-carrier protein] (n-C14:1) → Acyl carrier protein + Tetradecanoyl-phosphate (n-C14:1) in the cytosol. Acyl-(acyl carrier protein):phosphate acyltransferase (C14:1), no gene assigned.
- Glycerol 3-phosphate + Tetradecanoyl-phosphate (n-C14:1) → 1-tetradec-7-enoyl-sn-glycerol 3-phosphate + H+ + Phosphate in the cytosol. Acyl-phosphate:glycerol-3-phosphate acyltransferase (C14:1), encoded by CBK90891_1.
- 1-tetradec-7-enoyl-sn-glycerol 3-phosphate + Cis-tetradec-7-enoyl-[acyl-carrier protein] (n-C14:1) → Acyl carrier protein + 1,2-ditetradec-7-enoyl-sn-glycerol 3-phosphate in the cytosol. 1-tetradec-7-enoyl-sn-glycerol 3-phosphate O-acyltransferase (n-C14:1) (EC 2.3.1.51), no gene assigned.
- CTP + H+ + 1,2-ditetradec-7-enoyl-sn-glycerol 3-phosphate → CDP-1,2-ditetradec-7-enoylglycerol + Diphosphate in the cytosol. CDP-diacylglycerol synthetase (n-C14:1) (EC 2.7.7.41), encoded by CBK90451_1.
- CDP-1,2-ditetradec-7-enoylglycerol + Glycerol 3-phosphate → CMP + H+ + Phosphatidylglycerophosphate (ditetradec-7-enoyl, n-C14:1) in the cytosol. Phosphatidylglycerol synthase (n-C14:1), no gene assigned.
- H2O + Phosphatidylglycerophosphate (ditetradec-7-enoyl, n-C14:1) → Phosphatidylglycerol (ditetradec-7-enoyl, n-C14:1) + Phosphate in the cytosol. Phosphatidylglycerol phosphate phosphatase (n-C14:1), no gene assigned.
- H+ + Octadecanoyl-ACP (n-C18:0ACP) + Phosphate → Acyl carrier protein + Octadecanoyl-phosphate (n-C18:0) in the cytosol. Acyl-(acyl carrier protein):phosphate acyltransferase (C18:0), no gene assigned.
- H2O + Octadecanoyl-phosphate (n-C18:0) → 2 H+ + Octadecanoate (n-C18:0) + Phosphate in the cytosol. Acylphosphatase (C18:0), encoded by CBK92016_1.
- Acetol + H+ + NADH → (R)-Propane-1,2-diol + NAD+ in the cytosol. Aldose reductase (acetol), no gene assigned.
- 2-dodecanoyl-sn-glycerol 3-phosphate + H2O → Dodecanoate (n-C12:0) + Glycerol 3-phosphate + 2 H+ in the cytosol. Lysophospholipase L2 (2-acylglycerophosphotidate, n-C12:0) (EC 3.1.1.5), encoded by CBK91454_1.
- Dodecanoyl-ACP (n-C12:0ACP) + Glycerol 3-phosphate → 1-dodecanoyl-sn-glycerol 3-phosphate + Acyl carrier protein in the cytosol. Glycerol-3-phosphate acyltransferase (C12:0) (EC 2.3.1.15), encoded by CBK90117_1.
- 1-dodecanoyl-sn-glycerol 3-phosphate + Dodecanoyl-ACP (n-C12:0ACP) → Acyl carrier protein + 1,2-didodecanoyl-sn-glycerol 3-phosphate in the cytosol. 1-tetradecanoyl-sn-glycerol 3-phosphate O-acyltransferase (n-C12:0) (EC 2.3.1.51), encoded by CBK89425_1.
- CTP + H+ + 1,2-didodecanoyl-sn-glycerol 3-phosphate → CDP-1,2-didodecanoylglycerol + Diphosphate in the cytosol. CDP-diacylglycerol synthetase (n-C12:0) (EC 2.7.7.41), encoded by CBK90451_1 or CBK90660_1.
- CDP-1,2-didodecanoylglycerol + Glycerol 3-phosphate → CMP + H+ + Phosphatidylglycerophosphate (didodecanoyl, n-C12:0) in the cytosol. Phosphatidylglycerol synthase (n-C12:0) (EC 2.7.8.5), encoded by CBK90361_1.
- H2O + Phosphatidylglycerophosphate (didodecanoyl, n-C12:0) → Phosphatidylglycerol (didodecanoyl, n-C12:0) + Phosphate in the cytosol. Phosphatidylglycerol phosphate phosphatase (n-C14:0) (EC 3.1.3.27), no gene assigned.
- CDP-1,2-didodecanoylglycerol + L-Serine → CMP + H+ + Phosphatidylserine (didodecanoyl, n-C12:0) in the cytosol. Phosphatidylserine syntase (n-C12:0) (EC 2.7.8.8), encoded by CBK91549_1.
- H+ + Phosphatidylserine (didodecanoyl, n-C12:0) → CO2 + Phosphatidylethanolamine (didodecanoyl, n-C12:0) in the cytosol. Phosphatidylserine decarboxylase (n-C12:0) (EC 4.1.1.65), encoded by CBK91550_1.
- Glycerol 3-phosphate + Myristoyl-ACP (n-C14:0ACP) → 1-tetradecanoyl-sn-glycerol 3-phosphate + Acyl carrier protein in the cytosol. Glycerol-3-phosphate acyltransferase (C14:0) (EC 2.3.1.15), encoded by CBK90117_1.
- 1-tetradecanoyl-sn-glycerol 3-phosphate + Myristoyl-ACP (n-C14:0ACP) → Acyl carrier protein + 1,2-ditetradecanoyl-sn-glycerol 3-phosphate in the cytosol. 1-tetradecanoyl-sn-glycerol 3-phosphate O-acyltransferase (n-C14:0) (EC 2.3.1.51), encoded by CBK89425_1.
- CTP + H+ + 1,2-ditetradecanoyl-sn-glycerol 3-phosphate → CDP-1,2-ditetradecanoylglycerol + Diphosphate in the cytosol. CDP-diacylglycerol synthetase (n-C14:0) (EC 2.7.7.41), encoded by CBK90451_1 or CBK90660_1.
- CDP-1,2-ditetradecanoylglycerol + Glycerol 3-phosphate → CMP + H+ + Phosphatidylglycerophosphate (ditetradecanoyl, n-C14:0) in the cytosol. Phosphatidylglycerol synthase (n-C14:0), encoded by CBK90361_1.
- H2O + Phosphatidylglycerophosphate (ditetradecanoyl, n-C14:0) → Phosphatidylglycerol (ditetradecanoyl, n-C14:0) + Phosphate in the cytosol. Phosphatidylglycerol phosphate phosphatase (n-C14:0), no gene assigned.
- CDP-1,2-ditetradecanoylglycerol + L-Serine → CMP + H+ + Phosphatidylserine (ditetradecanoyl, n-C14:0) in the cytosol. Phosphatidylserine syntase (n-C14:0), encoded by CBK91549_1.
- H+ + Phosphatidylserine (ditetradecanoyl, n-C14:0) → CO2 + Phosphatidylethanolamine (ditetradecanoyl, n-C14:0) in the cytosol. Phosphatidylserine decarboxylase (n-C14:0), encoded by CBK91550_1.
- Glycerol 3-phosphate + Palmitoyl-ACP (n-C16:0ACP) → 1-hexadecanoyl-sn-glycerol 3-phosphate + Acyl carrier protein in the cytosol. Glycerol-3-phosphate acyltransferase (C16:0) (EC 2.3.1.15), encoded by CBK90117_1.
- 1-hexadecanoyl-sn-glycerol 3-phosphate + Palmitoyl-ACP (n-C16:0ACP) → Acyl carrier protein + 1,2-dihexadecanoyl-sn-glycerol 3-phosphate in the cytosol. 1-hexadecanoyl-sn-glycerol 3-phosphate O-acyltransferase (n-C16:0) (EC 2.3.1.51), encoded by CBK89425_1.
- CTP + H+ + 1,2-dihexadecanoyl-sn-glycerol 3-phosphate → CDP-1,2-dihexadecanoylglycerol + Diphosphate in the cytosol. CDP-diacylglycerol synthetase (n-C16:0) (EC 2.7.7.41), encoded by CBK90451_1 or CBK90660_1.
- CDP-1,2-dihexadecanoylglycerol + Glycerol 3-phosphate → CMP + H+ + Phosphatidylglycerophosphate (dihexadecanoyl, n-C16:0) in the cytosol. Phosphatidylglycerol synthase (n-C16:0) (EC 2.7.8.5), encoded by CBK90361_1.
- H2O + Phosphatidylglycerophosphate (dihexadecanoyl, n-C16:0) → Phosphatidylglycerol (dihexadecanoyl, n-C16:0) + Phosphate in the cytosol. Phosphatidylglycerol phosphate phosphatase (n-C16:0) (EC 3.1.3.27), no gene assigned.
- CDP-1,2-dihexadecanoylglycerol + L-Serine → CMP + H+ + Phosphatidylserine (dihexadecanoyl, n-C16:0) in the cytosol. Phosphatidylserine syntase (n-C16:0) (EC 2.7.8.8), encoded by CBK91549_1.
- H+ + Phosphatidylserine (dihexadecanoyl, n-C16:0) → CO2 + Phosphatidylethanolamine (dihexadecanoyl, n-C16:0) in the cytosol. Phosphatidylserine decarboxylase (n-C16:0) (EC 4.1.1.65), encoded by CBK91550_1.
- Glycerol 3-phosphate + Cis-hexadec-9-enoyl-[acyl-carrier protein] (n-C16:1) → 1-hexadec-9-enoyl-sn-glycerol 3-phosphate + Acyl carrier protein in the cytosol. Glycerol-3-phosphate acyltransferase (C16:1) (EC 2.3.1.15), encoded by CBK90117_1.
- 1-hexadec-9-enoyl-sn-glycerol 3-phosphate + Cis-hexadec-9-enoyl-[acyl-carrier protein] (n-C16:1) → Acyl carrier protein + 1,2-dihexadec-9-enoyl-sn-glycerol 3-phosphate in the cytosol. 1-hexadec-7-enoyl-sn-glycerol 3-phosphate O-acyltransferase (n-C16:1) (EC 2.3.1.51), encoded by CBK89425_1.
- CTP + H+ + 1,2-dihexadec-9-enoyl-sn-glycerol 3-phosphate → CDP-1,2-dihexadec-9-enoylglycerol + Diphosphate in the cytosol. CDP-diacylglycerol synthetase (n-C16:1) (EC 2.7.7.41), encoded by CBK90451_1 or CBK90660_1.
- CDP-1,2-dihexadec-9-enoylglycerol + Glycerol 3-phosphate → CMP + H+ + Phosphatidylglycerophosphate (dihexadec-9-enoyl, n-C16:1) in the cytosol. Phosphatidylglycerol synthase (n-C16:1) (EC 2.7.8.5), encoded by CBK90361_1.
- H2O + Phosphatidylglycerophosphate (dihexadec-9-enoyl, n-C16:1) → Phosphatidylglycerol (dihexadec-9-enoyl, n-C16:1) + Phosphate in the cytosol. Phosphatidylglycerol phosphate phosphatase (n-C16:1) (EC 3.1.3.27), no gene assigned.
- CDP-1,2-dihexadec-9-enoylglycerol + L-Serine → CMP + H+ + Phosphatidylserine (dihexadec-9-enoyl, n-C16:1) in the cytosol. Phosphatidylserine syntase (n-C16:1) (EC 2.7.8.8), encoded by CBK91549_1.
- H+ + Phosphatidylserine (dihexadec-9-enoyl, n-C16:1) → CO2 + Phosphatidylethanolamine (dihexadec-9enoyl, n-C16:1) in the cytosol. Phosphatidylserine decarboxylase (n-C16:1) (EC 4.1.1.65), encoded by CBK91550_1.
- Glycerol 3-phosphate + Octadecanoyl-ACP (n-C18:0ACP) → 1-octadecanoyl-sn-glycerol 3-phosphate + Acyl carrier protein in the cytosol. Glycerol-3-phosphate acyltransferase (C18:0) (EC 2.3.1.15), encoded by CBK90117_1.
- 1-octadecanoyl-sn-glycerol 3-phosphate + Octadecanoyl-ACP (n-C18:0ACP) → Acyl carrier protein + 1,2-dioctadecanoyl-sn-glycerol 3-phosphate in the cytosol. 1-octadecanoyl-sn-glycerol 3-phosphate O-acyltransferase (n-C18:0) (EC 2.3.1.51), encoded by CBK89425_1.
- CTP + H+ + 1,2-dioctadecanoyl-sn-glycerol 3-phosphate → CDP-1,2-dioctadecanoylglycerol + Diphosphate in the cytosol. CDP-diacylglycerol synthetase (n-C18:0) (EC 2.7.7.41), encoded by CBK90451_1 or CBK90660_1.
- CDP-1,2-dioctadecanoylglycerol + Glycerol 3-phosphate → CMP + H+ + Phosphatidylglycerophosphate (dioctadecanoyl, n-C18:0) in the cytosol. Phosphatidylglycerol synthase (n-C18:0) (EC 2.7.8.5), encoded by CBK90361_1.
- H2O + Phosphatidylglycerophosphate (dioctadecanoyl, n-C18:0) → Phosphatidylglycerol (dioctadecanoyl, n-C18:0) + Phosphate in the cytosol. Phosphatidylglycerol phosphate phosphatase (n-C18:0) (EC 3.1.3.27), no gene assigned.
- CDP-1,2-dioctadecanoylglycerol + L-Serine → CMP + H+ + Phosphatidylserine (dioctadecanoyl, n-C18:0) in the cytosol. Phosphatidylserine syntase (n-C18:0) (EC 2.7.8.8), encoded by CBK91549_1.
- H+ + Phosphatidylserine (dioctadecanoyl, n-C18:0) → CO2 + Phosphatidylethanolamine (dioctadecanoyl, n-C18:0) in the cytosol. Phosphatidylserine decarboxylase (n-C18:0) (EC 4.1.1.65), encoded by CBK91550_1.
- Glycerol 3-phosphate + Cis-octadec-11-enoyl-[acyl-carrier protein] (n-C18:1) → 1-octadec-11-enoyl-sn-glycerol 3-phosphate + Acyl carrier protein in the cytosol. Glycerol-3-phosphate acyltransferase (C18:1) (EC 2.3.1.15), encoded by CBK90117_1.
- 1-octadec-11-enoyl-sn-glycerol 3-phosphate + Cis-octadec-11-enoyl-[acyl-carrier protein] (n-C18:1) → Acyl carrier protein + 1,2-dioctadec-11-enoyl-sn-glycerol 3-phosphate in the cytosol. 1-octadec-7-enoyl-sn-glycerol 3-phosphate O-acyltransferase (n-C18:1) (EC 2.3.1.51), encoded by CBK89425_1.
- CTP + H+ + 1,2-dioctadec-11-enoyl-sn-glycerol 3-phosphate → CDP-1,2-dioctadec-11-enoylglycerol + Diphosphate in the cytosol. CDP-diacylglycerol synthetase (n-C18:1) (EC 2.7.7.41), encoded by CBK90451_1 or CBK90660_1.
- CDP-1,2-dioctadec-11-enoylglycerol + Glycerol 3-phosphate → CMP + H+ + Phosphatidylglycerophosphate (dioctadec-11-enoyl, n-C18:1) in the cytosol. Phosphatidylglycerol synthase (n-C18:1) (EC 2.7.8.5), encoded by CBK90361_1.
- H2O + Phosphatidylglycerophosphate (dioctadec-11-enoyl, n-C18:1) → Phosphatidylglycerol (dioctadec-11-enoyl, n-C18:1) + Phosphate in the cytosol. Phosphatidylglycerol phosphate phosphatase (n-C18:1) (EC 3.1.3.27), no gene assigned.
- CDP-1,2-dioctadec-11-enoylglycerol + L-Serine → CMP + H+ + Phosphatidylserine (dioctadec-11-enoyl, n-C18:1) in the cytosol. Phosphatidylserine syntase (n-C18:1) (EC 2.7.8.8), encoded by CBK91549_1.
- H+ + Phosphatidylserine (dioctadec-11-enoyl, n-C18:1) → CO2 + Phosphatidylethanolamine (dioctadec-11-enoyl, n-C18:1) in the cytosol. Phosphatidylserine decarboxylase (n-C18:1) (EC 4.1.1.65), encoded by CBK91550_1.
- Glycerol 3-phosphate + NAD+ ⇌ Dihydroxyacetone phosphate + H+ + NADH in the cytosol. Glycerol-3-phosphate dehydrogenase (NAD) (EC 1.1.1.94), encoded by CBK90890_1 or CBK91531_1.
- 2-tetradecanoyl-sn-glycerol 3-phosphate + H2O → Glycerol 3-phosphate + 2 H+ + Tetradecanoate (n-C14:0) in the cytosol. Lysophospholipase L2 (2-acylglycerophosphotidate, n-C14:0) (EC 3.1.1.5), encoded by CBK91454_1.
- 2-tetradec-7-enoyl-sn-glycerol 3-phosphate + H2O → Glycerol 3-phosphate + 2 H+ + Tetradecenoate (n-C14:1) in the cytosol. Lysophospholipase L2 (2-acylglycerophosphotidate, n-C14:1) (EC 3.1.1.5), encoded by CBK91454_1.
- 2-Acyl-sn-glycero-3-phosphoethanolamine (n-C14:1) + ATP + Tetradecenoate (n-C14:1) → AMP + Phosphatidylethanolamine (ditetradec-7-enoyl, n-C14:1) + Diphosphate in the cytosol. 2-acyl-glycerophospho-ethanolamine acyltransferase (n-C14:1), no gene assigned.
- 2-hexadecanoyl-sn-glycerol 3-phosphate + H2O → Glycerol 3-phosphate + 2 H+ + Hexadecanoate (n-C16:0) in the cytosol. Lysophospholipase L2 (2-acylglycerophosphotidate, n-C16:0) (EC 3.1.1.5), encoded by CBK91454_1.
- 2-hexadec-9-enoyl-sn-glycerol 3-phosphate + H2O → Glycerol 3-phosphate + 2 H+ + Hexadecenoate (n-C16:1) in the cytosol. Lysophospholipase L2 (2-acylglycerophosphotidate, n-C16:1), encoded by CBK91454_1.
- 2-octadecanoyl-sn-glycerol 3-phosphate + H2O → Glycerol 3-phosphate + 2 H+ + Octadecanoate (n-C18:0) in the cytosol. Lysophospholipase L2 (2-acylglycerophosphotidate, n-C18:0) (EC 3.1.1.5), encoded by CBK91454_1.
- 2-octadec-11-enoyl-sn-glycerol 3-phosphate + H2O → Glycerol 3-phosphate + 2 H+ + Octadecenoate (n-C18:1) in the cytosol. Lysophospholipase L2 (2-acylglycerophosphotidate, n-C18:1), encoded by CBK91454_1.
- 2-Acyl-sn-glycero-3-phosphoethanolamine (n-C12:0) + H2O → Dodecanoate (n-C12:0) + Sn-Glycero-3-phosphoethanolamine + H+ in the cytosol. Lysophospholipase L2 (2-acylglycerophosphoethanolamine, n-C12:0), encoded by CBK91454_1.
- Sn-Glycero-3-phosphoethanolamine + H2O → Ethanolamine + Glycerol 3-phosphate + H+ in the cytosol. Glycerophosphodiester phosphodiesterase (Glycerophosphoethanolamine) (EC 3.1.4.46), encoded by CBK89311_1.
- 2-Acyl-sn-glycero-3-phosphoethanolamine (n-C14:0) + H2O → Sn-Glycero-3-phosphoethanolamine + H+ + Tetradecanoate (n-C14:0) in the cytosol. Lysophospholipase L2 (2-acylglycerophosphoethanolamine, n-C14:0), encoded by CBK91454_1.
- 2-Acyl-sn-glycero-3-phosphoethanolamine (n-C16:0) + H2O → Sn-Glycero-3-phosphoethanolamine + H+ + Hexadecanoate (n-C16:0) in the cytosol. Lysophospholipase L2 (2-acylglycerophosphoethanolamine, n-C16:0) (EC 3.1.1.5), encoded by CBK91454_1.
- 2-Acyl-sn-glycero-3-phosphoethanolamine (n-C16:1) + H2O → Sn-Glycero-3-phosphoethanolamine + H+ + Hexadecenoate (n-C16:1) in the cytosol. Lysophospholipase L2 (2-acylglycerophosphoethanolamine, n-C16:1), encoded by CBK91454_1.
- 2-Acyl-sn-glycero-3-phosphoethanolamine (n-C18:0) + H2O → Sn-Glycero-3-phosphoethanolamine + H+ + Octadecanoate (n-C18:0) in the cytosol. Lysophospholipase L2 (2-acylglycerophosphoethanolamine, n-C18:0) (EC 3.1.1.5), encoded by CBK91454_1.
- 2-Acyl-sn-glycero-3-phosphoethanolamine (n-C18:1) + H2O → Sn-Glycero-3-phosphoethanolamine + H+ + Octadecenoate (n-C18:1) in the cytosol. Lysophospholipase L2 (2-acylglycerophosphoethanolamine, n-C18:1), encoded by CBK91454_1.
- 2-Acyl-sn-glycero-3-phosphoglycerol (n-C16:1) + H2O → Glycerophosphoglycerol + H+ + Hexadecenoate (n-C16:1) in the cytosol. Lysophospholipase L2 (2-acylglycerophosphoglycerol, n-C16:1), encoded by CBK91454_1.
- Glycerophosphoglycerol + H2O → Glycerol + Glycerol 3-phosphate + H+ in the cytosol. Glycerophosphodiester phosphodiesterase (Glycerophosphoglycerol) (EC 3.1.4.46), encoded by CBK89311_1.
- H2O + Phosphatidylglycerophosphate (didodecanoyl, n-C12:0) → Phosphatidylglycerol (didodecanoyl, n-C12:0) + Phosphate in the periplasm. Phosphatidylglycerol phosphate phosphatase (periplasm, n-C14:0) (EC 3.1.3.27), no gene assigned.
- 2 Phosphatidylglycerol (didodecanoyl, n-C12:0) ⇌ Cardiolipin (tetradodecanoyl, n-C12:0) + Glycerol in the periplasm. Cardiolipin synthase (periplasmic, n-C12:0), encoded by CBK89718_1.
- Cardiolipin (tetradodecanoyl, n-C12:0) + H2O → H+ + 1,2-didodecanoyl-sn-glycerol 3-phosphate + Phosphatidylglycerol (didodecanoyl, n-C12:0) in the periplasm. Cardiolipin hydrolase (periplasm, n-C12:0), no gene assigned.
- H2O + 1,2-didodecanoyl-sn-glycerol 3-phosphate → 2-dodecanoyl-sn-glycerol 3-phosphate + Dodecanoate (n-C12:0) in the periplasm. Phospholipase A1 (phosphatidate, n-C12:0) (periplasm) (EC 3.1.1.32), no gene assigned.
- 2 Phosphatidylglycerol (ditetradecanoyl, n-C14:0) ⇌ Cardiolipin (tetratetradecanoyl, n-C14:0) + Glycerol in the periplasm. Cardiolipin synthase (periplasmic, n-C14:0), encoded by CBK89718_1.
- Cardiolipin (tetratetradecanoyl, n-C14:0) + H2O → H+ + 1,2-ditetradecanoyl-sn-glycerol 3-phosphate + Phosphatidylglycerol (ditetradecanoyl, n-C14:0) in the periplasm. Cardiolipin hydrolase (periplasm, n-C14:0), no gene assigned.
- H2O + 1,2-ditetradecanoyl-sn-glycerol 3-phosphate → 2-tetradecanoyl-sn-glycerol 3-phosphate + Tetradecanoate (n-C14:0) in the periplasm. Phospholipase A1 (phosphatidate, n-C14:0) (periplasm) (EC 3.1.1.32), no gene assigned.
- 2 Phosphatidylglycerol (ditetradec-7-enoyl, n-C14:1) ⇌ Cardiolipin (tetratetradec-7-enoyl, n-C14:1) + Glycerol in the periplasm. Cardiolipin synthase (periplasmic, n-C14:1), encoded by CBK89718_1.
- Cardiolipin (tetratetradec-7-enoyl, n-C14:1) + H2O → H+ + 1,2-ditetradec-7-enoyl-sn-glycerol 3-phosphate + Phosphatidylglycerol (ditetradec-7-enoyl, n-C14:1) in the periplasm. Cardiolipin hydrolase (periplasm, n-C14:1), no gene assigned.
- H2O + 1,2-ditetradec-7-enoyl-sn-glycerol 3-phosphate → 2-tetradec-7-enoyl-sn-glycerol 3-phosphate + Tetradecenoate (n-C14:1) in the periplasm. Phospholipase A1 (phosphatidate, n-C14:1) (periplasm) (EC 3.1.1.32), no gene assigned.
- 2 Phosphatidylglycerol (dihexadecanoyl, n-C16:0) ⇌ Cardiolipin (tetrahexadecanoyl, n-C16:0) + Glycerol in the periplasm. Cardiolipin synthase (periplasmic, n-C16:0), encoded by CBK89718_1.
- Cardiolipin (tetrahexadecanoyl, n-C16:0) + H2O → H+ + 1,2-dihexadecanoyl-sn-glycerol 3-phosphate + Phosphatidylglycerol (dihexadecanoyl, n-C16:0) in the periplasm. Cardiolipin hydrolase (periplasm, n-C16:0), no gene assigned.
- H2O + 1,2-dihexadecanoyl-sn-glycerol 3-phosphate → 2-hexadecanoyl-sn-glycerol 3-phosphate + Hexadecanoate (n-C16:0) in the periplasm. Phospholipase A1 (phosphatidate, n-C16:0) (periplasm) (EC 3.1.1.32), no gene assigned.
- 2 Phosphatidylglycerol (dihexadec-9-enoyl, n-C16:1) ⇌ Cardiolipin (tetrahexadec-9-enoyl, n-C16:1) + Glycerol in the periplasm. Cardiolipin synthase (periplasmic, n-C16:1), encoded by CBK89718_1.
- Cardiolipin (tetrahexadec-9-enoyl, n-C16:1) + H2O → H+ + 1,2-dihexadec-9-enoyl-sn-glycerol 3-phosphate + Phosphatidylglycerol (dihexadec-9-enoyl, n-C16:1) in the periplasm. Cardiolipin hydrolase (periplasm, n-C16:1), no gene assigned.
- H2O + 1,2-dihexadec-9-enoyl-sn-glycerol 3-phosphate → 2-hexadec-9-enoyl-sn-glycerol 3-phosphate + Hexadecenoate (n-C16:1) in the periplasm. Phospholipase A1 (phosphatidate, n-C16:1) (periplasm), no gene assigned.
- H2O + Phosphatidylglycerol (dihexadec-9-enoyl, n-C16:1) → 2-Acyl-sn-glycero-3-phosphoglycerol (n-C16:1) + H+ + Hexadecenoate (n-C16:1) in the periplasm. Phospholipase A1 (phosphatidylglycerol, n-C16:1) (periplasm), no gene assigned.
- 2 Phosphatidylglycerol (dioctadecanoyl, n-C18:0) ⇌ Cardiolipin (tetraoctadecanoyl, n-C18:0) + Glycerol in the periplasm. Cardiolipin synthase (periplasmic, n-C18:0), encoded by CBK89718_1.
- Cardiolipin (tetraoctadecanoyl, n-C18:0) + H2O → H+ + 1,2-dioctadecanoyl-sn-glycerol 3-phosphate + Phosphatidylglycerol (dioctadecanoyl, n-C18:0) in the periplasm. Cardiolipin hydrolase (periplasm, n-C18:0), no gene assigned.
- H2O + 1,2-dioctadecanoyl-sn-glycerol 3-phosphate → 2-octadecanoyl-sn-glycerol 3-phosphate + Octadecanoate (n-C18:0) in the periplasm. Phospholipase A1 (phosphatidate, n-C18:0) (periplasm) (EC 3.1.1.32), no gene assigned.
- 2 Phosphatidylglycerol (dioctadec-11-enoyl, n-C18:1) ⇌ Cardiolipin (tetraoctadec-11-enoyl, n-C18:1) + Glycerol in the periplasm. Cardiolipin synthase (periplasmic, n-C18:1), encoded by CBK89718_1.
- Cardiolipin (tetraoctadec-11-enoyl, n-C18:1) + H2O → H+ + 1,2-dioctadec-11-enoyl-sn-glycerol 3-phosphate + Phosphatidylglycerol (dioctadec-11-enoyl, n-C18:1) in the periplasm. Cardiolipin hydrolase (periplasm, n-C18:1), no gene assigned.
- H2O + 1,2-dioctadec-11-enoyl-sn-glycerol 3-phosphate → 2-octadec-11-enoyl-sn-glycerol 3-phosphate + Octadecenoate (n-C18:1) in the periplasm. Phospholipase A1 (phosphatidate, n-C18:1) (periplasm), no gene assigned.
- H2O + Phosphatidylglycerophosphate (ditetradecanoyl, n-C14:0) → Phosphatidylglycerol (ditetradecanoyl, n-C14:0) + Phosphate in the periplasm. Phosphatidylglycerol phosphate phosphatase (periplasm, n-C14:0), no gene assigned.
- H2O + Phosphatidylglycerophosphate (dihexadecanoyl, n-C16:0) → Phosphatidylglycerol (dihexadecanoyl, n-C16:0) + Phosphate in the periplasm. Phosphatidylglycerol phosphate phosphatase (periplasm, n-C16:0) (EC 3.1.3.27), no gene assigned.
- H2O + Phosphatidylglycerophosphate (dihexadec-9-enoyl, n-C16:1) → Phosphatidylglycerol (dihexadec-9-enoyl, n-C16:1) + Phosphate in the periplasm. Phosphatidylglycerol phosphate phosphatase (periplasm, n-C16:1) (EC 3.1.3.27), no gene assigned.
- H2O + Phosphatidylglycerophosphate (dioctadecanoyl, n-C18:0) → Phosphatidylglycerol (dioctadecanoyl, n-C18:0) + Phosphate in the periplasm. Phosphatidylglycerol phosphate phosphatase (periplasm, n-C18:0) (EC 3.1.3.27), no gene assigned.
- H2O + Phosphatidylglycerophosphate (dioctadec-11-enoyl, n-C18:1) → Phosphatidylglycerol (dioctadec-11-enoyl, n-C18:1) + Phosphate in the periplasm. Phosphatidylglycerol phosphate phosphatase (periplasm, n-C18:1) (EC 3.1.3.27), no gene assigned.
- H2O + Phosphatidylethanolamine (didodecanoyl, n-C12:0) → 2-Acyl-sn-glycero-3-phosphoethanolamine (n-C12:0) + Dodecanoate (n-C12:0) + H+ in the periplasm. Phospholipase A1 (phosphatidylethanolamine, n-C12:0) (periplasm), no gene assigned.
- H2O + Phosphatidylethanolamine (ditetradecanoyl, n-C14:0) → 2-Acyl-sn-glycero-3-phosphoethanolamine (n-C14:0) + H+ + Tetradecanoate (n-C14:0) in the periplasm. Phospholipase A1 (phosphatidylethanolamine, n-C14:0) (periplasm), no gene assigned.
- H2O + Phosphatidylethanolamine (ditetradec-7-enoyl, n-C14:1) → 2-Acyl-sn-glycero-3-phosphoethanolamine (n-C14:1) + H+ + Tetradecenoate (n-C14:1) in the periplasm. Phospholipase A1 (phosphatidylethanolamine, n-C14:1) (periplasm), no gene assigned.
- H2O + Phosphatidylethanolamine (dihexadecanoyl, n-C16:0) → 2-Acyl-sn-glycero-3-phosphoethanolamine (n-C16:0) + H+ + Hexadecanoate (n-C16:0) in the periplasm. Phospholipase A1 (phosphatidylethanolamine, n-C16:0) (periplasm) (EC 3.1.1.32), no gene assigned.
- H2O + Phosphatidylethanolamine (dihexadec-9enoyl, n-C16:1) → 2-Acyl-sn-glycero-3-phosphoethanolamine (n-C16:1) + H+ + Hexadecenoate (n-C16:1) in the periplasm. Phospholipase A1 (phosphatidylethanolamine, n-C16:1) (periplasm), no gene assigned.
- H2O + Phosphatidylethanolamine (dioctadecanoyl, n-C18:0) → 2-Acyl-sn-glycero-3-phosphoethanolamine (n-C18:0) + H+ + Octadecanoate (n-C18:0) in the periplasm. Phospholipase A1 (phosphatidylethanolamine, n-C18:0) (periplasm) (EC 3.1.1.32), no gene assigned.
- H2O + Phosphatidylethanolamine (dioctadec-11-enoyl, n-C18:1) → 2-Acyl-sn-glycero-3-phosphoethanolamine (n-C18:1) + H+ + Octadecenoate (n-C18:1) in the periplasm. Phospholipase A1 (phosphatidylethanolamine, n-C18:1) (periplasm), no gene assigned.

Genes: CBK89425_1, CBK90891_1, CBK92016_1, CBK89718_1, CBK90451_1, CBK90660_1, CBK90117_1, CBK90890_1, CBK91531_1, CBK89311_1, CBK91454_1, CBK90361_1, CBK91550_1, CBK91549_1